One subsystem of AGORA2 Escherichia coli P0305260 1, a genome-scale metabolic model of Escherichia coli P0305260 1, version 2.01: 14 reactions and 16 genes.

reaction | equation | compartment | EC | gene rule | PMID
5aizc decarboxylase | 5-amino-1-(5-phospho-D-ribosyl)imidazole-4-carboxylate + H+ → 5-amino-1-(5-phospho-D-ribosyl)imidazole + CO2 | cytosol | 4.1.1.21 | (ECP03052601_RS02095 and ECP03052601_RS02090) or ECP03052601_RS02090 or ECP03052601_RS02095 | -
Adenosine Deaminase | Adenosine + H2O + H+ → Inosine + Ammonium | cytosol | 3.5.4.4 | ECP03052601_RS08090 | -
Purine-Nucleoside Phosphorylase (Inosine) | Inosine + phosphate ⇌ Hypoxanthine + alpha-D-Ribose 1-phosphate | cytosol | 2.4.2.1, 2.4.2.15 | ECP03052601_RS23025 or ECP03052601_RS12670 | -
Purine-Nucleoside Phosphorylase (Deoxyinosine) | Deoxyinosine + phosphate ⇌ 2-Deoxy-D-ribose 1-phosphate + Hypoxanthine | cytosol | 2.4.2.1, 2.4.2.4 | ECP03052601_RS23025 or ECP03052601_RS12670 | -
Purine-Nucleoside Phosphorylase (Deoxyadenosine) | 2-deoxyadenosine + phosphate ⇌ 2-Deoxy-D-ribose 1-phosphate + Adenine | cytosol | 2.4.2.1 | ECP03052601_RS23025 or ECP03052601_RS12670 | -
Purine-Nucleoside Phosphorylase (Deoxyguanosine) | Deoxyguanosine + phosphate ⇌ 2-Deoxy-D-ribose 1-phosphate + Guanine | cytosol | 2.4.2.1, 2.4.2.4 | ECP03052601_RS23025 or ECP03052601_RS12670 | -
Purine-Nucleoside Phosphorylase (Guanosine) | Guanosine + phosphate ⇌ Guanine + alpha-D-Ribose 1-phosphate | cytosol | 2.4.2.1, 2.4.2.15 | ECP03052601_RS23025 or ECP03052601_RS12670 | -
adenosine hydrolase | Adenosine + H2O → Adenine + D-ribose | cytosol | 3.2.2.8 | ECP03052601_RS11420 or ECP03052601_RS23275 | -
allantoinase | Allantoin + H2O → allantoate + H+ | cytosol | 3.5.2.5 | ECP03052601_RS02040 | -
5-Nucleotidase (IMP) | H2O + IMP → Inosine + phosphate | cytosol | 3.1.3.5, 3.1.3.99 | ECP03052601_RS01890 | -
ureidoglycolate dehydrogenase | NAD+ + (-)-Ureidoglycolate → H+ + NADH + Oxalureate | cytosol | 1.1.1.154 | ECP03052601_RS02065 | -
(S)-urdglyc[c]:nad[c]P+ oxidoreductase | NADP+ + (-)-Ureidoglycolate ⇌ H+ + NADPH + Oxalureate | cytosol | 1.1.1.154 | ECP03052601_RS02065 | -
Xanthine phosphoribosyltransferase, reversible | Diphosphate + Xanthosine 5-phosphate ⇌ 5-Phospho-alpha-D-ribose 1-diphosphate + Xanthine | cytosol | 2.4.2.22, 2.4.2.8 | ECP03052601_RS23770 or ECP03052601_RS00520 | -
Xanthine:NAD+ Oxidoreductase | H2O + NAD+ + Xanthine → H+ + NADH + Urate | cytosol | 1.17.1.4 | ECP03052601_RS00920 or (ECP03052601_RS14860 and ECP03052601_RS14865 and ECP03052601_RS14870) | -

Subsystem: Purine catabolism